One subsystem of KBase model GCF_001548055.1, a genome-scale metabolic model of Sulfurospirillum cavolei: 6 reactions and 5 genes.
The model file names no subsystems; reactions are grouped by the subsystem or pathway that their identifiers have in BiGG, VMH, KEGG or MetaCyc, so a group may be only a fragment of its pathway.

1. ATP:4-amino-5-hydroxymethyl-2-methylpyrimidine 5-phosphotransferase, EC 2.7.1.49
   ATP + Toxopyrimidine ⇌ ADP + H+ + 4-Amino-5-phosphomethyl-2-methylpyrimidine  (cytosol)
   Genes: UCH003_RS07405

2. ATP:4-amino-2-methyl-5-phosphomethylpyrimidine phosphotransferase, EC 2.7.4.7
   ATP + H+ + 4-Amino-5-phosphomethyl-2-methylpyrimidine ⇌ ADP + 4-Amino-2-methyl-5-diphosphomethylpyrimidine  (cytosol)
   Genes: UCH003_RS07405

3. 2-methyl-4-amino-5-hydroxymethylpyrimidine-diphosphate:4-methyl-5-(2-phosphoethyl)-thiazole 2-methyl-4-aminopyridine-5-methenyltransferase, EC 2.5.1.3
   4-Methyl-5--2-phosphoethyl-thiazole + 4-Amino-2-methyl-5-diphosphomethylpyrimidine ⇌ PPi + Thiamine phosphate  (cytosol)
   Genes: UCH003_RS08990

4. ATP:thiamin-phosphate phosphotransferase, EC 2.7.4.16
   ATP + H+ + Thiamine phosphate ⇌ ADP + TPP  (cytosol)
   Genes: UCH003_RS07445

5. 1-Deoxy-D-xylulose-5-phosphate pyruvate-lyase (carboxylating), EC 2.2.1.7
   Pyruvate + H+ + Glyceraldehyde3-phosphate → CO2 + 1-deoxy-D-xylulose5-phosphate  (cytosol)
   Genes: UCH003_RS12625

6. ATP:4-methyl-5-(2-hydroxyethyl)-thiazole 2-phosphotransferase, EC 2.7.1.50
   ATP + 4-Methyl-5--2-hydroxyethyl-thiazole ⇌ ADP + H+ + 4-Methyl-5--2-phosphoethyl-thiazole  (cytosol)
   Genes: UCH003_RS07395

Subsystem: Thiamine metabolism